One subsystem of Multi-compartment Zinderia-Clastoptera model (na423/symbiosis_Warburg), a genome-scale metabolic model of an organism or community that the file does not name: 60 reactions.

Boundary reactions, extracellular, leaves the system: Inorganic triphosphate; 5'-deoxyribose; 5'-Deoxyadenosine; Formate; Glycolaldehyde; S-Adenosyl-4-methylthio-2-oxobutanoate; Methanol; Acetate; 5-Methylthio-D-ribose; Oxidized glutathione; Pyruvate; L-Alanine; L-Asparagine; L-Aspartate; L-Cysteine; L-Glutamate; L-Glutamine; Glycine; L-Histidine; L-Methionine; L-Proline; L-Serine; L-Tryptophan; L-Tyrosine.

Boundary reactions, extracellular, both ways: L-Lactate; 2-Oxobutanoate; Octanoyl-ACP (n-C8:0ACP); 6,7-Dihydrobiopterin; lipoate (protein bound); Ubiquinone-8; Ferrocytochrome c; Ferricytochrome c; Ubiquinol-8; CO2; H+; O2; H2O; Fe2+; Phosphate; Sulfate; L-Cystathionine; L-Homoserine; Shikimate; Ammonium; D-Glucose; 2-Dehydropantoate; Dihydropteroate; 3,4-dihydroxy-2-butanone 4-phosphate; Pyridoxal 5'-phosphate; Biotin; Thiamine diphosphate; (R)-Pantoate; Nicotinate D-ribonucleotide; L-Arginine; L-Isoleucine; L-Leucine; L-Lysine; L-Phenylalanine; L-Threonine; L-Valine.

Subsystem: Exchange